One subsystem of Path2Models BMID000000140766, a genome-scale metabolic model of Desulfovibrio desulfuricans (strain G20): 22 reactions and 33 genes.
The model assigns no subsystems; reactions are grouped by the KEGG pathway of their KEGG reaction, so a group may be only a fragment of its pathway. Arrows are two-way because the pipeline did not curate directions.

1. pyruvate:pyruvate acetaldehydetransferase (decarboxylating), EC 2.2.1.6, 4.1.3.18
   H(+) + 2 pyruvate <=> CO(2) + 2-acetyllactate  (intracellular)
   Genes: Dde_0398 or Dde_0399 or Dde_2167 or Dde_2168 or Dde_3130 or MetaCyc_GH1L_338_MONOMER or MetaCyc_GH1L_1939_MONOMER or MetaCyc_GH1L_2791_MONOMER or MetaCyc_GH1L_337_MONOMER or MetaCyc_GH1L_1940_MONOMER
   KEGG R00006, R00226

2. 2,3-Dihydroxy-3-methylbutanoate:NADP+ oxidoreductase (isomerizing), EC 1.1.1.86
   H(+) + 2-acetyllactate + NADPH <=> NADP(+) + 2,3-dihydroxy-3-methylbutanoate  (intracellular)
   Genes: Dde_2166 or MetaCyc_GH1L_1938_MONOMER
   KEGG R03051, R04439

3. 2,3-Dihydroxy-3-methylbutanoate hydro-lyase, EC 4.2.1.9
   2,3-dihydroxy-3-methylbutanoate <=> H2O + 3-methyl-2-oxobutanoate  (intracellular)
   Genes: Dde_0116 or MetaCyc_GH1L_92_MONOMER
   KEGG R01209, R04441

4. L-Valine:2-oxoglutarate aminotransferase, EC 2.6.1.42, 2.6.1.6
   3-methyl-2-oxobutanoate + L-glutamate <=> L-valine zwitterion + 2-oxoglutarate  (intracellular)
   Genes: Dde_0065 or Dde_0255 or MetaCyc_GH1L_48_MONOMER
   KEGG R01214

5. 5,10-Methylenetetrahydrofolate:3-methyl-2-oxobutanoate hydroxymethyltransferase, EC 2.1.2.11
   (6R)-5,10-methylenetetrahydrofolate + H2O + 3-methyl-2-oxobutanoate <=> (6S)-5,6,7,8-tetrahydrofolate + 2-dehydropantoate  (intracellular)
   Genes: Dde_1500 or MetaCyc_GH1L_1304_MONOMER
   KEGG R01226

6. (R)-Pantoate:NADP+ 2-oxidoreductase, EC 1.1.1.169
   H(+) + NADPH + 2-dehydropantoate <=> NADP(+) + (R)-pantoate  (intracellular)
   KEGG R02472

7. 5,6-Dihydrouracil:NADP+ oxidoreductase, EC 1.3.1.1, 1.3.1.2
   H(+) + uracil + NADPH <=> NADP(+) + 5,6-dihydrouracil  (intracellular)
   KEGG R00978

8. 5,6-Dihydrouracil amidohydrolase, EC 3.5.2.2
   H2O + 5,6-dihydrouracil <=> H(+) + N-carbamoyl-beta-alaninate  (intracellular)
   Genes: MetaCyc_GH1L_2044_MONOMER
   KEGG R02269

9. N-Carbamoyl-beta-alanine amidohydrolase, EC 3.5.1.6
   2 H(+) + H2O + N-carbamoyl-beta-alaninate <=> CO(2) + beta-alanine zwitterion + NH4(+)  (intracellular)
   KEGG R00905

10. (R)-Pantoate:beta-alanine ligase (AMP-forming), EC 6.3.2.1
   H(+) + diphosphate(3-) + AMP + (R)-pantothenate <=> beta-alanine zwitterion + ATP + (R)-pantoate  (intracellular)
   Genes: Dde_1498 or MetaCyc_GH1L_1302_MONOMER
   KEGG R02473

11. Pantothenate amidohydrolase, EC 3.5.1.22
   H2O + (R)-pantothenate <=> beta-alanine zwitterion + (R)-pantoate  (intracellular)
   Genes: Dde_1498
   KEGG R02474

12. N-[(R)-4'-Phosphopantothenoyl]-L-cysteine carboxy-lyase, EC 4.1.1.36
   H(+) + N-[(R)-4-phosphonatopantothenoyl]-L-cysteinate <=> CO(2) + D-pantetheine 4'-phosphate  (intracellular)
   Genes: Dde_0039 or MetaCyc_GH1L_28_MONOMER
   KEGG R03269

13. ATP:pantothenate 4'-phosphotransferase, EC 2.7.1.33, 2.7.1.34
   H(+) + D-pantetheine 4'-phosphate + ADP <=> pantetheine + ATP  (intracellular)
   Genes: Dde_0294
   KEGG R02971

14. ATP:pantetheine-4'-phosphate adenylyltransferase, EC 2.7.7.3
   H(+) + ATP + D-pantetheine 4'-phosphate <=> diphosphate(3-) + 3'-dephospho-CoA(2-)  (intracellular)
   Genes: Dde_1783 or MetaCyc_GH1L_1567_MONOMER
   KEGG R03035

15. Dephospho-CoA nucleotidohydrolase, EC 3.6.1.9
   H2O + 3'-dephospho-CoA(2-) <=> 2 H(+) + AMP + D-pantetheine 4'-phosphate  (intracellular)
   Genes: Dde_1783
   KEGG R03036

16. [Acyl-carrier-protein] 4'-pantetheine-phosphohydrolase, EC 3.1.4.14
   H2O + holo-[acyl-carrier protein] <=> apo-[acyl-carrier protein] + D-pantetheine 4'-phosphate  (intracellular)
   KEGG R01623

17. CoA:apo-[acyl-carrier-protein] pantetheinephosphotransferase, EC 2.7.8.-, 2.7.8.7
   CoA + apo-[acyl-carrier protein] <=> adenosine 3',5'-bisphosphate + holo-[acyl-carrier protein]  (intracellular)
   Genes: Dde_2044 or Dde_1604 or MetaCyc_GH1L_1405_MONOMER or MetaCyc_GH1L_1822_MONOMER
   KEGG R01625

18. ATP:dephospho-CoA 3'-phosphotransferase, EC 2.7.1.24
   H(+) + CoA + ADP <=> ATP + 3'-dephospho-CoA(2-)  (intracellular)
   Genes: MetaCyc_GH1L_1254_MONOMER
   KEGG R00130

19. (R)-4'-Phosphopantothenate:L-cysteine ligase, EC 6.3.2.5
   H(+) + diphosphate(3-) + AMP + N-[(R)-4-phosphonatopantothenoyl]-L-cysteinate <=> ATP + (R)-4'-phosphopantothenate + L-cysteine zwitterion  (intracellular)
   Genes: Dde_0039
   KEGG R04230

20. (R)-4'-Phosphopantothenate:L-cysteine ligase, EC 6.3.2.5
   (R)-4'-phosphopantothenate + L-cysteine zwitterion + CTP(3-) <=> H(+) + diphosphate(3-) + CMP + N-[(R)-4-phosphonatopantothenoyl]-L-cysteinate  (intracellular)
   Genes: Dde_0039 or MetaCyc_GH1L_28_MONOMER
   KEGG R04231

21. ATP:pantothenate 4'-phosphotransferase, EC 2.7.1.33
   H(+) + N-[(R)-4-phosphonatopantothenoyl]-L-cysteinate + ADP <=> ATP + N-[(R)-pantothenoyl]-L-cysteinate  (intracellular)
   Genes: Dde_0294
   KEGG R04391

22. ATP:pantothenate 4'-phosphotransferase, EC 2.7.1.33
   H(+) + (R)-4'-phosphopantothenate + ADP <=> ATP + (R)-pantothenate  (intracellular)
   Genes: Dde_0294 or MetaCyc_GH1L_244_MONOMER
   KEGG R03018

Genes: Dde_0065, Dde_0255, MetaCyc_GH1L_48_MONOMER, Dde_0116, MetaCyc_GH1L_92_MONOMER, Dde_0398, Dde_0399, Dde_2167, Dde_2168, Dde_3130, MetaCyc_GH1L_338_MONOMER, MetaCyc_GH1L_1939_MONOMER, MetaCyc_GH1L_2791_MONOMER, MetaCyc_GH1L_337_MONOMER, MetaCyc_GH1L_1940_MONOMER, Dde_1498, MetaCyc_GH1L_1302_MONOMER, Dde_2044, Dde_1604, MetaCyc_GH1L_1405_MONOMER, MetaCyc_GH1L_1822_MONOMER, Dde_0294, Dde_0039, MetaCyc_GH1L_28_MONOMER, MetaCyc_GH1L_244_MONOMER, Dde_1500, MetaCyc_GH1L_1304_MONOMER, Dde_2166, MetaCyc_GH1L_1938_MONOMER, Dde_1783, MetaCyc_GH1L_1567_MONOMER, MetaCyc_GH1L_2044_MONOMER, MetaCyc_GH1L_1254_MONOMER

Subsystem: Pantothenate and CoA biosynthesis